Fructose and mannose metabolism in Bacteroidales bacterium KA00251
Subsystem of 1497953.0 (lanl/friendlyNets), a genome-scale metabolic model of Bacteroidales bacterium KA00251. It holds 5 reactions and 4 genes.
The model file names no subsystems; reactions are grouped by the subsystem or pathway that their identifiers have in BiGG, VMH, KEGG or MetaCyc, so a group may be only a fragment of its pathway.

1. GDP-L-fucose:NADP+ 4-oxidoreductase (3,5-epimerizing) (rxn03962_c0), EC 1.1.1.271
   GDP-L-fucose + NADP <-> NADPH + H+ + GDP-4-dehydro-D-rhamnose  (cytosol)
   Genes: WP_066042041.1

2. D-Mannose 6-phosphate 1,6-phosphomutase (rxn01329_c0), EC 5.4.2.8
   D-mannose-6-phosphate <-> D-Mannose1-phosphate  (cytosol)
   Genes: WP_066040144.1

3. GTP:alpha-D-mannose-1-phosphate guanylyltransferase (rxn00641_c0), EC 2.7.7.13
   GTP + D-Mannose1-phosphate -> PPi + GDP-mannose  (cytosol)
   Genes: WP_066040287.1

4. GDP-mannose 4,6-hydro-lyase (GDP-4-dehydro-6-deoxy-D-mannose-forming) (rxn00642_c0), EC 4.2.1.47
   GDP-mannose -> H2O + GDP-4-dehydro-D-rhamnose  (cytosol)
   Genes: WP_156442528.1

5. GDP:D-mannose-1-phosphate guanylyltransferase (rxn00640_c0), EC 2.7.7.22
   GDP + D-Mannose1-phosphate -> Phosphate + GDP-mannose  (cytosol)
   Genes: WP_066040287.1

Genes: WP_156442528.1, WP_066040287.1, WP_066042041.1, WP_066040144.1